AGORA2 Escherichia coli P0302293 9: Transport, periplasmatic (part 5 of 5)
Organism: Escherichia coli P0302293 9
1146 reactions.

927. L-Rhamnose diffusion extracellular to periplasm
   L-Rhamnose [extracellular space] <=> L-Rhamnose [periplasm]

928. L-rhamnose transport via proton symport, periplasmatic
   H+ [periplasm] + L-Rhamnose [periplasm] <=> H+ [cytosol] + L-Rhamnose [cytosol]

929. SKF 104557 Carbamyl Glucuronide diffusion extracellular to periplasm
   SKF 104557 Carbamyl Glucuronide [extracellular space] <=> SKF 104557 Carbamyl Glucuronide [periplasm]

930. Glucuronate transport in via proton symport SKF 104557 Carbamyl Glucuronide, periplasmatic
   H+ [periplasm] + SKF 104557 Carbamyl Glucuronide [periplasm] => H+ [cytosol] + SKF 104557 Carbamyl Glucuronide [cytosol]

931. beta-glucuronidase reaction product export SKF 104557  (N-Despropyl Ropinirole), periplasmatic
   SKF 104557 (N-Despropyl Ropinirole) [cytosol] => SKF 104557 (N-Despropyl Ropinirole) [periplasm]

932. SKF 104557  (N-Despropyl Ropinirole) diffusion extracellular to periplasm
   SKF 104557 (N-Despropyl Ropinirole) [extracellular space] <=> SKF 104557 (N-Despropyl Ropinirole) [periplasm]

933. SKF 96990 Glucuronide diffusion extracellular to periplasm
   SKF 96990 Glucuronide [extracellular space] <=> SKF 96990 Glucuronide [periplasm]

934. Glucuronate transport in via proton symport SKF 96990 Glucuronide, periplasmatic
   H+ [periplasm] + SKF 96990 Glucuronide [periplasm] => H+ [cytosol] + SKF 96990 Glucuronide [cytosol]

935. beta-glucuronidase reaction product export SKF 96990, periplasmatic
   SKF 96990 [cytosol] => SKF 96990 [periplasm]

936. SKF 96990 diffusion extracellular to periplasm
   SKF 96990 [extracellular space] <=> SKF 96990 [periplasm]

937. SKF 89124 Glucuronide diffusion extracellular to periplasm
   SKF 89124 Glucuronide [extracellular space] <=> SKF 89124 Glucuronide [periplasm]

938. Glucuronate transport in via proton symport SKF 89124 Glucuronide, periplasmatic
   H+ [periplasm] + SKF 89124 Glucuronide [periplasm] => H+ [cytosol] + SKF 89124 Glucuronide [cytosol]

939. beta-glucuronidase reaction product export Hydroxy Ropinirole, periplasmatic
   Hydroxy Ropinirole [cytosol] => Hydroxy Ropinirole [periplasm]

940. Hydroxy Ropinirole diffusion extracellular to periplasm
   Hydroxy Ropinirole [extracellular space] <=> Hydroxy Ropinirole [periplasm]

941. rosuvastatin-glucuronide diffusion extracellular to periplasm
   rosuvastatin-glucuronide [extracellular space] <=> rosuvastatin-glucuronide [periplasm]

942. Glucuronate transport in via proton symport rosuvastatin-glucuronide, periplasmatic
   H+ [periplasm] + rosuvastatin-glucuronide [periplasm] => H+ [cytosol] + rosuvastatin-glucuronide [cytosol]

943. beta-glucuronidase reaction product export rosuvastatin, periplasmatic
   rosuvastatin [cytosol] => rosuvastatin [periplasm]

944. rosuvastatin diffusion extracellular to periplasm
   rosuvastatin [extracellular space] <=> rosuvastatin [periplasm]

945. R-6-Hydroxywarfarin Glucuronate diffusion extracellular to periplasm
   R-6-Hydroxywarfarin Glucuronate [extracellular space] <=> R-6-Hydroxywarfarin Glucuronate [periplasm]

946. Glucuronate transport in via proton symport R-6-Hydroxywarfarin Glucuronate, periplasmatic
   R-6-Hydroxywarfarin Glucuronate [periplasm] + H+ [periplasm] => R-6-Hydroxywarfarin Glucuronate [cytosol] + H+ [cytosol]

947. beta-glucuronidase reaction product export R-6-Hydroxywarfarin, periplasmatic
   R-6-Hydroxywarfarin [cytosol] => R-6-Hydroxywarfarin [periplasm]

948. R-6-Hydroxywarfarin diffusion extracellular to periplasm
   R-6-Hydroxywarfarin [extracellular space] <=> R-6-Hydroxywarfarin [periplasm]

949. R-7-Hydroxy Warfarin Glucuronate diffusion extracellular to periplasm
   R-7-Hydroxy Warfarin Glucuronate [extracellular space] <=> R-7-Hydroxy Warfarin Glucuronate [periplasm]

950. Glucuronate transport in via proton symport R-7-Hydroxy Warfarin Glucuronate, periplasmatic
   R-7-Hydroxy Warfarin Glucuronate [periplasm] + H+ [periplasm] => R-7-Hydroxy Warfarin Glucuronate [cytosol] + H+ [cytosol]

951. beta-glucuronidase reaction product export R-7-Hydroxywarfarin, periplasmatic
   R-7-Hydroxywarfarin [cytosol] => R-7-Hydroxywarfarin [periplasm]

952. R-7-Hydroxywarfarin diffusion extracellular to periplasm
   R-7-Hydroxywarfarin [extracellular space] <=> R-7-Hydroxywarfarin [periplasm]

953. R-8-Hydroxywarfarin Glucuronate diffusion extracellular to periplasm
   R-8-Hydroxywarfarin Glucuronate [extracellular space] <=> R-8-Hydroxywarfarin Glucuronate [periplasm]

954. Glucuronate transport in via proton symport R-8-Hydroxywarfarin Glucuronate, periplasmatic
   R-8-Hydroxywarfarin Glucuronate [periplasm] + H+ [periplasm] => R-8-Hydroxywarfarin Glucuronate [cytosol] + H+ [cytosol]

955. beta-glucuronidase reaction product export R-8-Hydroxywarfarin, periplasmatic
   R-8-Hydroxywarfarin [cytosol] => R-8-Hydroxywarfarin [periplasm]

956. R-8-Hydroxywarfarin diffusion extracellular to periplasm
   R-8-Hydroxywarfarin [extracellular space] <=> R-8-Hydroxywarfarin [periplasm]

957. Salicin diffusion extracellular to periplasm
   Salicin [extracellular space] <=> Salicin [periplasm]

958. salicin transport via PEP:Pyr PTS, periplasmatic
   Phosphoenolpyruvate [cytosol] + Salicin [periplasm] => Pyruvate [cytosol] + Salicin 6-phosphate [cytosol]

959. D-glucitol diffusion extracellular to periplasm
   D-glucitol [extracellular space] <=> D-glucitol [periplasm]

960. D sorbitol transport via PEPPyr PTS, periplasmatic
   Phosphoenolpyruvate [cytosol] + D-glucitol [periplasm] => Pyruvate [cytosol] + D-Sorbitol 6-phosphate [cytosol]

961. beta-glucuronidase reaction product export Sb-611855 (Intermediate Of M3), periplasmatic
   Sb-611855 (Intermediate Of M3) [cytosol] => Sb-611855 (Intermediate Of M3) [periplasm]

962. Sb-611855 (Intermediate Of M3) diffusion extracellular to periplasm
   Sb-611855 (Intermediate Of M3) [extracellular space] <=> Sb-611855 (Intermediate Of M3) [periplasm]

963. beta-glucuronidase reaction product export Sb_Y (Intermediate Of M4), periplasmatic
   Sb_Y (Intermediate Of M4) [cytosol] => Sb_Y (Intermediate Of M4) [periplasm]

964. Sb_Y (Intermediate Of M4) diffusion extracellular to periplasm
   Sb_Y (Intermediate Of M4) [extracellular space] <=> Sb_Y (Intermediate Of M4) [periplasm]

965. SCH 488128 diffusion extracellular to periplasm
   SCH 488128 [extracellular space] <=> SCH 488128 [periplasm]

966. Glucuronate transport in via proton symport SCH 488128, periplasmatic
   H+ [periplasm] + SCH 488128 [periplasm] => H+ [cytosol] + SCH 488128 [cytosol]

967. SCH 57871 Glucuronide diffusion extracellular to periplasm
   SCH 57871 Glucuronide [extracellular space] <=> SCH 57871 Glucuronide [periplasm]

968. Glucuronate transport in via proton symport SCH 57871 Glucuronide, periplasmatic
   H+ [periplasm] + SCH 57871 Glucuronide [periplasm] => H+ [cytosol] + SCH 57871 Glucuronide [cytosol]

969. beta-glucuronidase reaction product export SCH 57871, periplasmatic
   SCH 57871 [cytosol] => SCH 57871 [periplasm]

970. SCH 57871 diffusion extracellular to periplasm
   SCH 57871 [extracellular space] <=> SCH 57871 [periplasm]

971. selenite diffusion extracellular to periplasm
   selenite [extracellular space] <=> selenite [periplasm]

972. selenate diffusion extracellular to periplasm
   selenate [extracellular space] <=> selenate [periplasm]

973. D-serine diffusion extracellular to periplasm
   D-serine [extracellular space] <=> D-serine [periplasm]

974. d_Serine transport via proton symport, periplasmatic
   H+ [periplasm] + D-serine [periplasm] <=> H+ [cytosol] + D-serine [cytosol]

975. L-serine diffusion extracellular to periplasm
   L-serine [extracellular space] <=> L-serine [periplasm]

976. Major Facilitator (Mfs) Tcdb:2.A.18.8.1, periplasmatic
   H+ [periplasm] + L-serine [periplasm] => H+ [cytosol] + L-serine [cytosol]

977. Major Facilitator (Mfs) Tcdb:2.A.1.44.1, periplasmatic
   L-serine [periplasm] <=> L-serine [cytosol]

978. Nw 1689 Acyl Glucuronide diffusion extracellular to periplasm
   Nw 1689 Acyl Glucuronide [extracellular space] <=> Nw 1689 Acyl Glucuronide [periplasm]

979. Glucuronate transport in via proton symport Nw 1689 Acyl Glucuronide, periplasmatic
   H+ [periplasm] + Nw 1689 Acyl Glucuronide [periplasm] => H+ [cytosol] + Nw 1689 Acyl Glucuronide [cytosol]

980. beta-glucuronidase reaction product export Nw 1689 (N-Dealkylated Safinamide), periplasmatic
   Nw 1689 (N-Dealkylated Safinamide) [cytosol] => Nw 1689 (N-Dealkylated Safinamide) [periplasm]

981. Nw 1689 (N-Dealkylated Safinamide) diffusion extracellular to periplasm
   Nw 1689 (N-Dealkylated Safinamide) [extracellular space] <=> Nw 1689 (N-Dealkylated Safinamide) [periplasm]

982. Sulfathiazole Glucuronide diffusion extracellular to periplasm
   Sulfathiazole Glucuronide [extracellular space] <=> Sulfathiazole Glucuronide [periplasm]

983. Glucuronate transport in via proton symport Sulfathiazole Glucuronide, periplasmatic
   H+ [periplasm] + Sulfathiazole Glucuronide [periplasm] => H+ [cytosol] + Sulfathiazole Glucuronide [cytosol]

984. beta-glucuronidase reaction product export Sulfathiazole, periplasmatic
   Sulfathiazole [cytosol] => Sulfathiazole [periplasm]

985. Sulfathiazole diffusion extracellular to periplasm
   Sulfathiazole [extracellular space] <=> Sulfathiazole [periplasm]

986. Siroheme diffusion extracellular to periplasm
   Siroheme [extracellular space] <=> Siroheme [periplasm]

987. Siroheme transport via ABC system, periplasmatic
   ATP [cytosol] + H2O [cytosol] + Siroheme [periplasm] => ADP [cytosol] + H+ [cytosol] + phosphate [cytosol] + Siroheme [cytosol]

988. simvastatin-acyl-glucuronide diffusion extracellular to periplasm
   simvastatin-acyl-glucuronide [extracellular space] <=> simvastatin-acyl-glucuronide [periplasm]

989. Glucuronate transport in via proton symport simvastatin-acyl-glucuronide, periplasmatic
   H+ [periplasm] + simvastatin-acyl-glucuronide [periplasm] => H+ [cytosol] + simvastatin-acyl-glucuronide [cytosol]

990. 2-Sulfamoylacetylphenol Glucuronide diffusion extracellular to periplasm
   2-Sulfamoylacetylphenol Glucuronide [extracellular space] <=> 2-Sulfamoylacetylphenol Glucuronide [periplasm]

991. Glucuronate transport in via proton symport 2-Sulfamoylacetylphenol Glucuronide, periplasmatic
   H+ [periplasm] + 2-Sulfamoylacetylphenol Glucuronide [periplasm] => H+ [cytosol] + 2-Sulfamoylacetylphenol Glucuronide [cytosol]

992. beta-glucuronidase reaction product export 2-Sulfamoylacetylphenol, periplasmatic
   2-Sulfamoylacetylphenol [cytosol] => 2-Sulfamoylacetylphenol [periplasm]

993. 2-Sulfamoylacetylphenol diffusion extracellular to periplasm
   2-Sulfamoylacetylphenol [extracellular space] <=> 2-Sulfamoylacetylphenol [periplasm]

994. beta-glucuronidase reaction product export simvastatin dihydroxy acid form, periplasmatic
   simvastatin dihydroxy acid form [cytosol] => simvastatin dihydroxy acid form [periplasm]

995. simvastatin dihydroxy acid form diffusion extracellular to periplasm
   simvastatin dihydroxy acid form [extracellular space] <=> simvastatin dihydroxy acid form [periplasm]

996. SN38 glucuronide diffusion extracellular to periplasm
   SN38 glucuronide [extracellular space] <=> SN38 glucuronide [periplasm]

997. Glucuronate transport in via proton symport SN38 glucuronide, periplasmatic
   H+ [periplasm] + SN38 glucuronide [periplasm] => H+ [cytosol] + SN38 glucuronide [cytosol]

998. beta-glucuronidase reaction product export SN-38 (active metabolite of irinotecan), periplasmatic
   SN-38 [cytosol] => SN-38 [periplasm]

999. SN-38 diffusion extracellular to periplasm
   SN-38 [extracellular space] <=> SN-38 [periplasm]

1000. sulfate diffusion extracellular to periplasm
   sulfate [extracellular space] <=> sulfate [periplasm]

1001. sulfate transport in via proton symport, periplasmatic
   H+ [periplasm] + sulfate [periplasm] <=> H+ [cytosol] + sulfate [cytosol]

1002. sulfate transport via ABC system, periplasmatic, EC 3.6.3.25
   ATP [cytosol] + H2O [cytosol] + sulfate [periplasm] => ADP [cytosol] + H+ [cytosol] + phosphate [cytosol] + sulfate [cytosol]

1003. Spermidine diffusion extracellular to periplasm
   Spermidine [extracellular space] <=> Spermidine [periplasm]

1004. spermidine transport via ABC system, periplasmatic, EC 3.6.3.31
   ATP [cytosol] + H2O [cytosol] + Spermidine [periplasm] => ADP [cytosol] + H+ [cytosol] + phosphate [cytosol] + Spermidine [cytosol]

1005. Sulfinpyrazone Glucuronide diffusion extracellular to periplasm
   Sulfinpyrazone Glucuronide [extracellular space] <=> Sulfinpyrazone Glucuronide [periplasm]

1006. Glucuronate transport in via proton symport Sulfinpyrazone Glucuronide, periplasmatic
   H+ [periplasm] + Sulfinpyrazone Glucuronide [periplasm] => H+ [cytosol] + Sulfinpyrazone Glucuronide [cytosol]

1007. Sulfinpyrazone Sulfone Glucuronide diffusion extracellular to periplasm
   Sulfinpyrazone Sulfone Glucuronide [extracellular space] <=> Sulfinpyrazone Sulfone Glucuronide [periplasm]

1008. Glucuronate transport in via proton symport Sulfinpyrazone Sulfone Glucuronide, periplasmatic
   H+ [periplasm] + Sulfinpyrazone Sulfone Glucuronide [periplasm] => H+ [cytosol] + Sulfinpyrazone Sulfone Glucuronide [cytosol]

1009. beta-glucuronidase reaction product export Sulfinpyrazone Sulfone, periplasmatic
   Sulfinpyrazone Sulfone [cytosol] => Sulfinpyrazone Sulfone [periplasm]

1010. Sulfinpyrazone Sulfone diffusion extracellular to periplasm
   Sulfinpyrazone Sulfone [extracellular space] <=> Sulfinpyrazone Sulfone [periplasm]

1011. beta-glucuronidase reaction product export Sulfinpyrazone, periplasmatic
   Sulfinpyrazone [cytosol] => Sulfinpyrazone [periplasm]

1012. Sulfinpyrazone diffusion extracellular to periplasm
   Sulfinpyrazone [extracellular space] <=> Sulfinpyrazone [periplasm]

1013. Sitagliptin M3 (Ether Glucuronide Conjugate Of A Hydroxylated Derivative) diffusion extracellular to periplasm
   Sitagliptin M3 (Ether Glucuronide Conjugate Of A Hydroxylated Derivative) [extracellular space] <=> Sitagliptin M3 (Ether Glucuronide Conjugate Of A Hydroxylated Derivative) [periplasm]

1014. Glucuronate transport in via proton symport Sitagliptin M3 (Ether Glucuronide Conjugate Of A Hydroxylated Derivative), periplasm... <Preview truncated at 128 characters>
   H+ [periplasm] + Sitagliptin M3 (Ether Glucuronide Conjugate Of A Hydroxylated Derivative) [periplasm] => H+ [cytosol] + Sitagliptin M3 (Ether Glucuronide Conjugate Of A Hydroxylated Derivative) [cytosol]

1015. Sitagliptin M4 (N-Carbomyl Glucuronide Conjugate) diffusion extracellular to periplasm
   Sitagliptin M4 (N-Carbomyl Glucuronide Conjugate) [extracellular space] <=> Sitagliptin M4 (N-Carbomyl Glucuronide Conjugate) [periplasm]

1016. Glucuronate transport in via proton symport Sitagliptin M4 (N-Carbomyl Glucuronide Conjugate), periplasmatic
   H+ [periplasm] + Sitagliptin M4 (N-Carbomyl Glucuronide Conjugate) [periplasm] => H+ [cytosol] + Sitagliptin M4 (N-Carbomyl Glucuronide Conjugate) [cytosol]

1017. beta-glucuronidase reaction product export Sitagliptin, periplasmatic
   Sitagliptin [cytosol] => Sitagliptin [periplasm]

1018. Sitagliptin diffusion extracellular to periplasm
   Sitagliptin [extracellular space] <=> Sitagliptin [periplasm]

1019. Sucrose diffusion extracellular to periplasm
   Sucrose [extracellular space] <=> Sucrose [periplasm]

1020. sucrose transport via PEP:Pyr PTS, periplasmatic
   Phosphoenolpyruvate [cytosol] + Sucrose [periplasm] => Pyruvate [cytosol] + Sucrose 6-phosphate [cytosol]

1021. sulfoacetate diffusion extracellular to periplasm
   sulfoacetate [extracellular space] <=> sulfoacetate [periplasm]

1022. sulfoacetate transport via ABC system, periplasmatic
   ATP [cytosol] + H2O [cytosol] + sulfoacetate [periplasm] => ADP [cytosol] + H+ [cytosol] + phosphate [cytosol] + sulfoacetate [cytosol]

1023. S-4-Hydroxywarfarin Glucuronate diffusion extracellular to periplasm
   S-4-Hydroxywarfarin Glucuronate [extracellular space] <=> S-4-Hydroxywarfarin Glucuronate [periplasm]

1024. Glucuronate transport in via proton symport S-4-Hydroxywarfarin Glucuronate, periplasmatic
   S-4-Hydroxywarfarin Glucuronate [periplasm] + H+ [periplasm] => S-4-Hydroxywarfarin Glucuronate [cytosol] + H+ [cytosol]

1025. beta-glucuronidase reaction product export S-4-Hydroxywarfarin, periplasmatic
   S-4-Hydroxywarfarin [cytosol] => S-4-Hydroxywarfarin [periplasm]

1026. S-4-Hydroxywarfarin diffusion extracellular to periplasm
   S-4-Hydroxywarfarin [extracellular space] <=> S-4-Hydroxywarfarin [periplasm]

1027. S-6-Hydroxywarfarin Glucuronate diffusion extracellular to periplasm
   S-6-Hydroxywarfarin Glucuronate [extracellular space] <=> S-6-Hydroxywarfarin Glucuronate [periplasm]

1028. Glucuronate transport in via proton symport S-6-Hydroxywarfarin Glucuronate, periplasmatic
   S-6-Hydroxywarfarin Glucuronate [periplasm] + H+ [periplasm] => S-6-Hydroxywarfarin Glucuronate [cytosol] + H+ [cytosol]

1029. beta-glucuronidase reaction product export S-6-Hydroxywarfarin, periplasmatic
   S-6-Hydroxywarfarin [cytosol] => S-6-Hydroxywarfarin [periplasm]

1030. S-6-Hydroxywarfarin diffusion extracellular to periplasm
   S-6-Hydroxywarfarin [extracellular space] <=> S-6-Hydroxywarfarin [periplasm]

1031. D-Tagaturonate diffusion extracellular to periplasm
   D-Tagaturonate [extracellular space] <=> D-Tagaturonate [periplasm]

1032. D-Tagaturonate transport via ABC system, periplasmatic
   ATP [cytosol] + H2O [cytosol] + D-Tagaturonate [periplasm] => ADP [cytosol] + H+ [cytosol] + phosphate [cytosol] + D-Tagaturonate [cytosol]

1033. N-(2-Methyl-3-Chlorophenyl)-Anthranilic Acid diffusion extracellular to periplasm
   N-(2-Methyl-3-Chlorophenyl)-Anthranilic Acid [extracellular space] <=> N-(2-Methyl-3-Chlorophenyl)-Anthranilic Acid [periplasm]

1034. Glucuronate transport in via proton symport N-(2-Methyl-3-Chlorophenyl)-Anthranilic Acid, periplasmatic
   H+ [periplasm] + N-(2-Methyl-3-Chlorophenyl)-Anthranilic Acid [periplasm] => H+ [cytosol] + N-(2-Methyl-3-Chlorophenyl)-Anthranilic Acid [cytosol]

1035. Taurine diffusion extracellular to periplasm
   Taurine [extracellular space] <=> Taurine [periplasm]

1036. taurine transport via ABC system, periplasmatic, EC 3.6.3.36
   ATP [cytosol] + H2O [cytosol] + Taurine [periplasm] => ADP [cytosol] + H+ [cytosol] + phosphate [cytosol] + Taurine [cytosol]

1037. Troglitazone Glucuronide diffusion extracellular to periplasm
   Troglitazone Glucuronide [extracellular space] <=> Troglitazone Glucuronide [periplasm]

1038. Glucuronate transport in via proton symport Troglitazone Glucuronide, periplasmatic
   H+ [periplasm] + Troglitazone Glucuronide [periplasm] => H+ [cytosol] + Troglitazone Glucuronide [cytosol]

1039. beta-glucuronidase reaction product export Troglitazone, periplasmatic
   Troglitazone [cytosol] => Troglitazone [periplasm]

1040. Troglitazone diffusion extracellular to periplasm
   Troglitazone [extracellular space] <=> Troglitazone [periplasm]

1041. Tetrahydrofolate secretion, periplasmatic
   5,6,7,8-Tetrahydrofolate [cytosol] => 5,6,7,8-Tetrahydrofolate [periplasm]

1042. 5,6,7,8-Tetrahydrofolate diffusion extracellular to periplasm
   5,6,7,8-Tetrahydrofolate [extracellular space] <=> 5,6,7,8-Tetrahydrofolate [periplasm]

1043. Thiamin diffusion extracellular to periplasm
   Thiamin [extracellular space] <=> Thiamin [periplasm]

1044. thiamine transport via ABC system, periplasmatic
   ATP [cytosol] + H2O [cytosol] + Thiamin [periplasm] => ADP [cytosol] + H+ [cytosol] + phosphate [cytosol] + Thiamin [cytosol]

1045. Thiamine export via diffusion, periplasmatic
   Thiamin [cytosol] => Thiamin [periplasm]

1046. L-threonine diffusion extracellular to periplasm
   L-threonine [extracellular space] <=> L-threonine [periplasm]

1047. L-threonine reversible transport via proton symport, periplasmatic
   H+ [periplasm] + L-threonine [periplasm] <=> H+ [cytosol] + L-threonine [cytosol]

1048. beta-glucuronidase reaction product export thiomethyl-sulphoxide-conjugate-acetaminophen, periplasmatic
   thiomethyl-sulphoxide-conjugate-acetaminophen [cytosol] => thiomethyl-sulphoxide-conjugate-acetaminophen [periplasm]

1049. thiomethyl-sulphoxide-conjugate-acetaminophen diffusion extracellular to periplasm
   thiomethyl-sulphoxide-conjugate-acetaminophen [extracellular space] <=> thiomethyl-sulphoxide-conjugate-acetaminophen [periplasm]

1050. Thymidine diffusion extracellular to periplasm
   Thymidine [extracellular space] <=> Thymidine [periplasm]

1051. Thymidine Transport in via Proton Symport Reversible, periplasmatic
   H+ [periplasm] + Thymidine [periplasm] <=> H+ [cytosol] + Thymidine [cytosol]

1052. Thymidine Transport in via Sodium Symport, periplasmatic
   Sodium [periplasm] + Thymidine [periplasm] => Sodium [cytosol] + Thymidine [cytosol]

1053. beta-glucuronidase reaction product export Tolfenamic Acid 1A, periplasmatic
   Tolfenamic Acid 1A [cytosol] => Tolfenamic Acid 1A [periplasm]

1054. Tolfenamic Acid 1A diffusion extracellular to periplasm
   Tolfenamic Acid 1A [extracellular space] <=> Tolfenamic Acid 1A [periplasm]

1055. beta-glucuronidase reaction product export Tolfenamic Acid 1B, periplasmatic
   Tolfenamic Acid 1B [cytosol] => Tolfenamic Acid 1B [periplasm]

1056. Tolfenamic Acid 1B diffusion extracellular to periplasm
   Tolfenamic Acid 1B [extracellular space] <=> Tolfenamic Acid 1B [periplasm]

1057. beta-glucuronidase reaction product export Tolfenamic Acid 1X, periplasmatic
   Tolfenamic Acid 1X [cytosol] => Tolfenamic Acid 1X [periplasm]

1058. Tolfenamic Acid 1X diffusion extracellular to periplasm
   Tolfenamic Acid 1X [extracellular space] <=> Tolfenamic Acid 1X [periplasm]

1059. beta-glucuronidase reaction product export Tolfenamic Acid 2A, periplasmatic
   Tolfenamic Acid 2A [cytosol] => Tolfenamic Acid 2A [periplasm]

1060. Tolfenamic Acid 2A diffusion extracellular to periplasm
   Tolfenamic Acid 2A [extracellular space] <=> Tolfenamic Acid 2A [periplasm]

1061. beta-glucuronidase reaction product export Tolfenamic Acid 2, periplasmatic
   Tolfenamic Acid 2 [cytosol] => Tolfenamic Acid 2 [periplasm]

1062. Tolfenamic Acid 2 diffusion extracellular to periplasm
   Tolfenamic Acid 2 [extracellular space] <=> Tolfenamic Acid 2 [periplasm]

1063. beta-glucuronidase reaction product export Tolfenamic Acid 3, periplasmatic
   Tolfenamic Acid 3 [cytosol] => Tolfenamic Acid 3 [periplasm]

1064. Tolfenamic Acid 3 diffusion extracellular to periplasm
   Tolfenamic Acid 3 [extracellular space] <=> Tolfenamic Acid 3 [periplasm]

1065. beta-glucuronidase reaction product export Tolfenamic Acid 4, periplasmatic
   Tolfenamic Acid 4 [cytosol] => Tolfenamic Acid 4 [periplasm]

1066. Tolfenamic Acid 4 diffusion extracellular to periplasm
   Tolfenamic Acid 4 [extracellular space] <=> Tolfenamic Acid 4 [periplasm]

1067. N-(2-Hydroxymethyl-3-Chlorophenyl)-Anthranilic Acid  diffusion extracellular to periplasm
   N-(2-Hydroxymethyl-3-Chlorophenyl)-Anthranilic Acid [extracellular space] <=> N-(2-Hydroxymethyl-3-Chlorophenyl)-Anthranilic Acid [periplasm]

1068. Glucuronate transport in via proton symport N-(2-Hydroxymethyl-3-Chlorophenyl)-Anthranilic Acid, periplasmatic
   H+ [periplasm] + N-(2-Hydroxymethyl-3-Chlorophenyl)-Anthranilic Acid [periplasm] => H+ [cytosol] + N-(2-Hydroxymethyl-3-Chlorophenyl)-Anthranilic Acid [cytosol]

1069. N-(2-Hydroxymethyl-3-Chloro-4-Hydroxyphenyl)-Anthranilic Acid  diffusion extracellular to periplasm
   N-(2-Hydroxymethyl-3-Chloro-4-Hydroxyphenyl)-Anthranilic Acid [extracellular space] <=> N-(2-Hydroxymethyl-3-Chloro-4-Hydroxyphenyl)-Anthranilic Acid [periplasm]

1070. Glucuronate transport in via proton symport N-(2-Hydroxymethyl-3-Chloro-4-Hydroxyphenyl)-Anthranilic Acid, periplasmatic
   H+ [periplasm] + N-(2-Hydroxymethyl-3-Chloro-4-Hydroxyphenyl)-Anthranilic Acid [periplasm] => H+ [cytosol] + N-(2-Hydroxymethyl-3-Chloro-4-Hydroxyphenyl)-Anthranilic Acid [cytosol]

1071. N-(2-Formyl-3-Chlorophenyl) Anthranilic Acid  diffusion extracellular to periplasm
   N-(2-Formyl-3-Chlorophenyl) Anthranilic Acid [extracellular space] <=> N-(2-Formyl-3-Chlorophenyl) Anthranilic Acid [periplasm]

1072. Glucuronate transport in via proton symport N-(2-Formyl-3-Chlorophenyl) Anthranilic Acid, periplasmatic
   H+ [periplasm] + N-(2-Formyl-3-Chlorophenyl) Anthranilic Acid [periplasm] => H+ [cytosol] + N-(2-Formyl-3-Chlorophenyl) Anthranilic Acid [cytosol]

1073. Tolfenamic Acid M4A diffusion extracellular to periplasm
   Tolfenamic Acid M4A [extracellular space] <=> Tolfenamic Acid M4A [periplasm]

1074. Glucuronate transport in via proton symport Tolfenamic Acid M4A, periplasmatic
   H+ [periplasm] + Tolfenamic Acid M4A [periplasm] => H+ [cytosol] + Tolfenamic Acid M4A [cytosol]

1075. N-(2-Methyl-3- Chloro-4-Hydroxyphenyl)-Anthranilic Acid  diffusion extracellular to periplasm
   N-(2-Methyl-3- Chloro-4-Hydroxyphenyl)-Anthranilic Acid [extracellular space] <=> N-(2-Methyl-3- Chloro-4-Hydroxyphenyl)-Anthranilic Acid [periplasm]

1076. Glucuronate transport in via proton symport N-(2-Methyl-3- Chloro-4-Hydroxyphenyl)-Anthranilic Acid, periplasmatic
   H+ [periplasm] + N-(2-Methyl-3- Chloro-4-Hydroxyphenyl)-Anthranilic Acid [periplasm] => H+ [cytosol] + N-(2-Methyl-3- Chloro-4-Hydroxyphenyl)-Anthranilic Acid [cytosol]

1077. Tolfenamic Acid M5A diffusion extracellular to periplasm
   Tolfenamic Acid M5A [extracellular space] <=> Tolfenamic Acid M5A [periplasm]

1078. Glucuronate transport in via proton symport Tolfenamic Acid M5A, periplasmatic
   H+ [periplasm] + Tolfenamic Acid M5A [periplasm] => H+ [cytosol] + Tolfenamic Acid M5A [cytosol]

1079. Tolfenamic Acid M5B diffusion extracellular to periplasm
   Tolfenamic Acid M5B [extracellular space] <=> Tolfenamic Acid M5B [periplasm]

1080. Glucuronate transport in via proton symport Tolfenamic Acid M5B, periplasmatic
   H+ [periplasm] + Tolfenamic Acid M5B [periplasm] => H+ [cytosol] + Tolfenamic Acid M5B [cytosol]

1081. N-(2-Methyl-3-Chloro-5-Hydroxyphenyl)-Anthranilic Acid  diffusion extracellular to periplasm
   N-(2-Methyl-3-Chloro-5-Hydroxyphenyl)-Anthranilic Acid [extracellular space] <=> N-(2-Methyl-3-Chloro-5-Hydroxyphenyl)-Anthranilic Acid [periplasm]

1082. Glucuronate transport in via proton symport N-(2-Methyl-3-Chloro-5-Hydroxyphenyl)-Anthranilic Acid, periplasmatic
   H+ [periplasm] + N-(2-Methyl-3-Chloro-5-Hydroxyphenyl)-Anthranilic Acid [periplasm] => H+ [cytosol] + N-(2-Methyl-3-Chloro-5-Hydroxyphenyl)-Anthranilic Acid [cytosol]

1083. beta-glucuronidase reaction product export N-(2-Methyl-3-Chloro-5-Hydroxyphenyl)-Anthranilic Acid, periplasmatic
   N-(2-Methyl-3-Chloro-5-Hydroxyphenyl)-Anthranilic Acid [cytosol] => N-(2-Methyl-3-Chloro-5-Hydroxyphenyl)-Anthranilic Acid [periplasm]

1084. N-(2-Carboxy-3-Chlorophenyl)-Anthranilic Acid  diffusion extracellular to periplasm
   N-(2-Carboxy-3-Chlorophenyl)-Anthranilic Acid [extracellular space] <=> N-(2-Carboxy-3-Chlorophenyl)-Anthranilic Acid [periplasm]

1085. Glucuronate transport in via proton symport N-(2-Carboxy-3-Chlorophenyl)-Anthranilic Acid, periplasmatic
   H+ [periplasm] + N-(2-Carboxy-3-Chlorophenyl)-Anthranilic Acid [periplasm] => H+ [cytosol] + N-(2-Carboxy-3-Chlorophenyl)-Anthranilic Acid [cytosol]

1086. N-(2-Methyl-3-Chloro-4-Metoxyphenyl)-Anthranilic Acid  diffusion extracellular to periplasm
   N-(2-Methyl-3-Chloro-4-Metoxyphenyl)-Anthranilic Acid [extracellular space] <=> N-(2-Methyl-3-Chloro-4-Metoxyphenyl)-Anthranilic Acid [periplasm]

1087. Glucuronate transport in via proton symport N-(2-Methyl-3-Chloro-4-Metoxyphenyl)-Anthranilic Acid, periplasmatic
   H+ [periplasm] + N-(2-Methyl-3-Chloro-4-Metoxyphenyl)-Anthranilic Acid [periplasm] => H+ [cytosol] + N-(2-Methyl-3-Chloro-4-Metoxyphenyl)-Anthranilic Acid [cytosol]

1088. beta-glucuronidase reaction product export Tolfenamic Acid, periplasmatic
   Tolfenamic Acid [cytosol] => Tolfenamic Acid [periplasm]

1089. Tolfenamic Acid diffusion extracellular to periplasm
   Tolfenamic Acid [extracellular space] <=> Tolfenamic Acid [periplasm]

1090. Telmisartan Glucuronide diffusion extracellular to periplasm
   Telmisartan Glucuronide [extracellular space] <=> Telmisartan Glucuronide [periplasm]

1091. Glucuronate transport in via proton symport Telmisartan Glucuronide, periplasmatic
   H+ [periplasm] + Telmisartan Glucuronide [periplasm] => H+ [cytosol] + Telmisartan Glucuronide [cytosol]

1092. beta-glucuronidase reaction product export Telmisartan, periplasmatic
   Telmisartan [cytosol] => Telmisartan [periplasm]

1093. Telmisartan diffusion extracellular to periplasm
   Telmisartan [extracellular space] <=> Telmisartan [periplasm]

1094. beta-glucuronidase reaction product export thiomethyl-conjugate-acetaminophen, periplasmatic
   thiomethyl-conjugate-acetaminophen [cytosol] => thiomethyl-conjugate-acetaminophen [periplasm]

1095. thiomethyl-conjugate-acetaminophen diffusion extracellular to periplasm
   thiomethyl-conjugate-acetaminophen [extracellular space] <=> thiomethyl-conjugate-acetaminophen [periplasm]

1096. Trimethylamine N-oxide diffusion extracellular to periplasm
   Trimethylamine N-oxide [extracellular space] <=> Trimethylamine N-oxide [periplasm]

1097. trimethylamine diffusion extracellular to periplasm
   trimethylamine [extracellular space] <=> trimethylamine [periplasm]

1098. Tolcapone N-Acetyl Amino Glucuronide diffusion extracellular to periplasm
   Tolcapone N-Acetyl Amino Glucuronide [extracellular space] <=> Tolcapone N-Acetyl Amino Glucuronide [periplasm]

1099. Glucuronate transport in via proton symport Tolcapone N-Acetyl Amino Glucuronide, periplasmatic
   H+ [periplasm] + Tolcapone N-Acetyl Amino Glucuronide [periplasm] => H+ [cytosol] + Tolcapone N-Acetyl Amino Glucuronide [cytosol]

1100. beta-glucuronidase reaction product export Tolcapone N-Acetyl Amino Metabolite, periplasmatic
   Tolcapone N-Acetyl Amino Metabolite [cytosol] => Tolcapone N-Acetyl Amino Metabolite [periplasm]

1101. Tolcapone N-Acetyl Amino Metabolite diffusion extracellular to periplasm
   Tolcapone N-Acetyl Amino Metabolite [extracellular space] <=> Tolcapone N-Acetyl Amino Metabolite [periplasm]

1102. Tolcapone Amine Glucuronide diffusion extracellular to periplasm
   Tolcapone Amine Glucuronide [extracellular space] <=> Tolcapone Amine Glucuronide [periplasm]

1103. Glucuronate transport in via proton symport Tolcapone Amine Glucuronide, periplasmatic
   H+ [periplasm] + Tolcapone Amine Glucuronide [periplasm] => H+ [cytosol] + Tolcapone Amine Glucuronide [cytosol]

1104. beta-glucuronidase reaction product export Tolcapone Amine Derivative, periplasmatic
   Tolcapone Amine Derivative [cytosol] => Tolcapone Amine Derivative [periplasm]

1105. Tolcapone Amine Derivative diffusion extracellular to periplasm
   Tolcapone Amine Derivative [extracellular space] <=> Tolcapone Amine Derivative [periplasm]

1106. Tolcapone 3-Beta-D-Glucuronide diffusion extracellular to periplasm
   Tolcapone 3-Beta-D-Glucuronide [extracellular space] <=> Tolcapone 3-Beta-D-Glucuronide [periplasm]

1107. Glucuronate transport in via proton symport Tolcapone 3-Beta-D-Glucuronide, periplasmatic
   H+ [periplasm] + Tolcapone 3-Beta-D-Glucuronide [periplasm] => H+ [cytosol] + Tolcapone 3-Beta-D-Glucuronide [cytosol]

1108. beta-glucuronidase reaction product export Tolcapone?Ñ?è, periplasmatic
   Tolcapone [cytosol] => Tolcapone [periplasm]

1109. Tolcapone?Ñ?è diffusion extracellular to periplasm
   Tolcapone [extracellular space] <=> Tolcapone [periplasm]

1110. beta-glucuronidase reaction product export Tempol Hydroxylamine, periplasmatic
   Tempol Hydroxylamine [cytosol] => Tempol Hydroxylamine [periplasm]

1111. Tempol Hydroxylamine diffusion extracellular to periplasm
   Tempol Hydroxylamine [extracellular space] <=> Tempol Hydroxylamine [periplasm]

1112. Tempol 1-O-Glucuronide And 4-O-Glucoside diffusion extracellular to periplasm
   Tempol 1-O-Glucuronide And 4-O-Glucoside [extracellular space] <=> Tempol 1-O-Glucuronide And 4-O-Glucoside [periplasm]

1113. Glucuronate transport in via proton symport Tempol 1-O-Glucuronide And 4-O-Glucoside, periplasmatic
   H+ [periplasm] + Tempol 1-O-Glucuronide And 4-O-Glucoside [periplasm] => H+ [cytosol] + Tempol 1-O-Glucuronide And 4-O-Glucoside [cytosol]

1114. Tempol 4-O-Glucuronide diffusion extracellular to periplasm
   Tempol 4-O-Glucuronide [extracellular space] <=> Tempol 4-O-Glucuronide [periplasm]

1115. Glucuronate transport in via proton symport Tempol 4-O-Glucuronide, periplasmatic
   H+ [periplasm] + Tempol 4-O-Glucuronide [periplasm] => H+ [cytosol] + Tempol 4-O-Glucuronide [cytosol]

1116. beta-glucuronidase reaction product export Tempol 4-O-Glucoside, periplasmatic
   Tempol 4-O-Glucoside [cytosol] => Tempol 4-O-Glucoside [periplasm]

1117. Tempol 4-O-Glucoside diffusion extracellular to periplasm
   Tempol 4-O-Glucoside [extracellular space] <=> Tempol 4-O-Glucoside [periplasm]

1118. Trehalose diffusion extracellular to periplasm
   Trehalose [extracellular space] <=> Trehalose [periplasm]

1119. trehalose transport via PEP:Pyr PTS, periplasmatic, EC 2.7.1.69
   Phosphoenolpyruvate [cytosol] + Trehalose [periplasm] => Pyruvate [cytosol] + alpha,alpha-Trehalose 6-phosphate [cytosol]

1120. L-tryptophan diffusion extracellular to periplasm
   L-tryptophan [extracellular space] <=> L-tryptophan [periplasm]

1121. L-tryptophan reversible transport via proton symport, periplasmatic
   H+ [periplasm] + L-tryptophan [periplasm] <=> H+ [cytosol] + L-tryptophan [cytosol]

1122. thiomethyl-sulphoxide-acetaminophen-glucuronide diffusion extracellular to periplasm
   thiomethyl-sulphoxide-acetaminophen-glucuronide [extracellular space] <=> thiomethyl-sulphoxide-acetaminophen-glucuronide [periplasm]

1123. Glucuronate transport in via proton symport thiomethyl-sulphoxide-acetaminophen-glucuronide, periplasmatic
   H+ [periplasm] + thiomethyl-sulphoxide-acetaminophen-glucuronide [periplasm] => H+ [cytosol] + thiomethyl-sulphoxide-acetaminophen-glucuronide [cytosol]

1124. thiosulfate(2-) diffusion extracellular to periplasm
   thiosulfate(2-) [extracellular space] <=> thiosulfate(2-) [periplasm]

1125. thiosulfate transport via ABC system, periplasmatic, EC 3.6.3.25
   ATP [cytosol] + H2O [cytosol] + thiosulfate(2-) [periplasm] => ADP [cytosol] + H+ [cytosol] + phosphate [cytosol] + thiosulfate(2-) [cytosol]

1126. tetradecanoate (n-C14:0) diffusion extracellular to periplasm
   tetradecanoate (n-C14:0) [extracellular space] <=> tetradecanoate (n-C14:0) [periplasm]

1127. Tetradecanoate transport via proton symport, periplasmatic
   H+ [periplasm] + tetradecanoate (n-C14:0) [periplasm] => H+ [cytosol] + tetradecanoate (n-C14:0) [cytosol]

1128. L-tyrosine diffusion extracellular to periplasm
   L-tyrosine [extracellular space] <=> L-tyrosine [periplasm]

1129. L-tyrosine reversible transport via proton symport, periplasmatic
   H+ [periplasm] + L-tyrosine [periplasm] <=> H+ [cytosol] + L-tyrosine [cytosol]

1130. uracil diffusion extracellular to periplasm
   uracil [extracellular space] <=> uracil [periplasm]

1131. uracil transport in via proton symport, periplasmatic
   H+ [periplasm] + uracil [periplasm] => H+ [cytosol] + uracil [cytosol]

1132. Uridine diffusion extracellular to periplasm
   Uridine [extracellular space] <=> Uridine [periplasm]

1133. Uridine Transport in via Proton Symport Reversible, periplasmatic
   H+ [periplasm] + Uridine [periplasm] <=> H+ [cytosol] + Uridine [cytosol]

1134. Uridine Transport in via Sodium Symport, periplasmatic
   Sodium [periplasm] + Uridine [periplasm] => Sodium [cytosol] + Uridine [cytosol]

1135. L-valine diffusion extracellular to periplasm
   L-valine [extracellular space] <=> L-valine [periplasm]

1136. L-valine transport via ABC system, periplasmatic
   ATP [cytosol] + H2O [cytosol] + L-valine [periplasm] => ADP [cytosol] + H+ [cytosol] + phosphate [cytosol] + L-valine [cytosol]

1137. L-valine reversible transport via proton symport, periplasmatic
   H+ [periplasm] + L-valine [periplasm] <=> H+ [cytosol] + L-valine [cytosol]

1138. Xanthine diffusion extracellular to periplasm
   Xanthine [extracellular space] <=> Xanthine [periplasm]

1139. xanthine transport in via proton symport, periplasmatic
   H+ [periplasm] + Xanthine [periplasm] => H+ [cytosol] + Xanthine [cytosol]

1140. xanthosine diffusion extracellular to periplasm
   xanthosine [extracellular space] <=> xanthosine [periplasm]

1141. Xanthosine transport via proton symport (periplasm), periplasmatic
   H+ [periplasm] + xanthosine [periplasm] <=> H+ [cytosol] + xanthosine [cytosol]

1142. aldehydo-D-xylose diffusion extracellular to periplasm
   aldehydo-D-xylose [extracellular space] <=> aldehydo-D-xylose [periplasm]

1143. D-xylose transport via ABC system, periplasmatic
   ATP [cytosol] + H2O [cytosol] + aldehydo-D-xylose [periplasm] => ADP [cytosol] + H+ [cytosol] + phosphate [cytosol] + aldehydo-D-xylose [cytosol]

1144. D-Xylose Reversible Transport, periplasmatic
   aldehydo-D-xylose [periplasm] <=> aldehydo-D-xylose [cytosol]

1145. Zinc diffusion extracellular to periplasm
   Zinc [extracellular space] <=> Zinc [periplasm]

1146. zinc transport via ABC system, periplasmatic, EC 3.6.3.5
   ATP [cytosol] + H2O [cytosol] + Zinc [periplasm] => ADP [cytosol] + H+ [cytosol] + phosphate [cytosol] + Zinc [cytosol]